A KEGG organism pathway
Organism: Halomonas sp. KO116 (Prokaryotes > Bacteria > other Gammaproteobacteria > Halomonas)
Genes are placed on KEGG's reference pathway by orthology. The organism may not use every step.

[Reaction sequence 1]
Step 1: L-Aspartate => 4-Phospho-L-aspartate. ATP + L-Aspartate <=> ADP + 4-Phospho-L-aspartate (R00480, EC 2.7.2.4). Catalysed by aspartate kinase: KO116_03577.
Step 2: 4-Phospho-L-aspartate => L-Aspartate 4-semialdehyde. L-Aspartate 4-semialdehyde + Orthophosphate + NADP+ <=> 4-Phospho-L-aspartate + NADPH + H+ (R02291, EC 1.2.1.11). Catalysed by aspartate-semialdehyde dehydrogenase: KO116_01981.
Step 3: L-Aspartate 4-semialdehyde => (2S,4S)-4-Hydroxy-2,3,4,5-tetrahydrodipicolinate. L-Aspartate 4-semialdehyde + Pyruvate <=> (2S,4S)-4-Hydroxy-2,3,4,5-tetrahydrodipicolinate + H2O (R10147, EC 4.3.3.7). Catalysed by 4-hydroxy-tetrahydrodipicolinate synthase: KO116_01073, KO116_01479.
Step 4: (2S,4S)-4-Hydroxy-2,3,4,5-tetrahydrodipicolinate => 2,3,4,5-Tetrahydrodipicolinate. 2,3,4,5-Tetrahydrodipicolinate + NAD+ + H2O <=> (2S,4S)-4-Hydroxy-2,3,4,5-tetrahydrodipicolinate + NADH + H+ (R04198, EC 1.17.1.8). Catalysed by 4-hydroxy-tetrahydrodipicolinate reductase: KO116_04021. Alternatively: 2,3,4,5-Tetrahydrodipicolinate + NADP+ + H2O <=> (2S,4S)-4-Hydroxy-2,3,4,5-tetrahydrodipicolinate + NADPH + H+ (R04199, EC 1.17.1.8). Catalysed by 4-hydroxy-tetrahydrodipicolinate reductase: KO116_04021.
Step 5: 2,3,4,5-Tetrahydrodipicolinate => N-Succinyl-2-L-amino-6-oxoheptanedioate. Succinyl-CoA + 2,3,4,5-Tetrahydrodipicolinate + H2O <=> CoA + N-Succinyl-2-L-amino-6-oxoheptanedioate (R04365, EC 2.3.1.117). Catalysed by 2,3,4,5-tetrahydropyridine-2,6-dicarboxylate N-succinyltransferase: KO116_03798.
Step 6: N-Succinyl-2-L-amino-6-oxoheptanedioate <=> N-Succinyl-LL-2,6-diaminoheptanedioate. N-Succinyl-LL-2,6-diaminoheptanedioate + 2-Oxoglutarate <=> N-Succinyl-2-L-amino-6-oxoheptanedioate + L-Glutamate (R04475, EC 2.6.1.17). Catalysed by acetylornithine/N-succinyldiaminopimelate aminotransferase: KO116_01384; N-succinyldiaminopimelate aminotransferase: KO116_03796.
Step 7: N-Succinyl-LL-2,6-diaminoheptanedioate => LL-2,6-Diaminoheptanedioate. N-Succinyl-LL-2,6-diaminoheptanedioate + H2O <=> Succinate + LL-2,6-Diaminoheptanedioate (R02734, EC 3.5.1.18). Catalysed by succinyl-diaminopimelate desuccinylase: KO116_03799.
Step 8: LL-2,6-Diaminoheptanedioate <=> meso-2,6-Diaminoheptanedioate (R02735, EC 5.1.1.7). Catalysed by diaminopimelate epimerase: KO116_00261.
Step 9: meso-2,6-Diaminoheptanedioate => L-Lysine. meso-2,6-Diaminoheptanedioate <=> L-Lysine + CO2 (R00451, EC 4.1.1.20). Catalysed by diaminopimelate decarboxylase: KO116_00260.

[Further reactions]
- meso-2,6-Diaminoheptanedioate => UDP-N-acetylmuramoyl-L-alanyl-gamma-D-glutamyl-meso-2,6-diaminopimelate. ATP + UDP-N-acetylmuramoyl-L-alanyl-D-glutamate + meso-2,6-Diaminoheptanedioate <=> ADP + Orthophosphate + UDP-N-acetylmuramoyl-L-alanyl-gamma-D-glutamyl-meso-2,6-diaminopimelate (R02788, EC 6.3.2.13). Catalysed by UDP-N-acetylmuramoyl-L-alanyl-D-glutamate--2,6-diaminopimelate ligase: KO116_02664.
- UDP-N-acetylmuramoyl-L-alanyl-gamma-D-glutamyl-meso-2,6-diaminopimelate => UDP-N-acetylmuramoyl-L-alanyl-D-glutamyl-6-carboxy-L-lysyl-D-alanyl-D-alanine. ATP + UDP-N-acetylmuramoyl-L-alanyl-gamma-D-glutamyl-meso-2,6-diaminopimelate + D-Alanyl-D-alanine <=> ADP + Orthophosphate + UDP-N-acetylmuramoyl-L-alanyl-D-glutamyl-6-carboxy-L-lysyl-D-alanyl-D-alanine (R04617, EC 6.3.2.10). Catalysed by UDP-N-acetylmuramoyl-tripeptide--D-alanyl-D-alanine ligase: KO116_02663.
- L-Homoserine <=> L-Aspartate 4-semialdehyde. L-Homoserine + NAD+ <=> L-Aspartate 4-semialdehyde + NADH + H+ (R01773, EC 1.1.1.3). Catalysed by homoserine dehydrogenase: KO116_03834.
- L-Homoserine <=> L-Aspartate 4-semialdehyde. L-Homoserine + NADP+ <=> L-Aspartate 4-semialdehyde + NADPH + H+ (R01775, EC 1.1.1.3). Catalysed by homoserine dehydrogenase: KO116_03834.

[Compounds on the reference map, across all species]
Acetyl-CoA; 2-Oxoglutarate; L-Lysine; L-Aspartate; L-Homoserine; 2-Oxoadipate; L-Aspartate 4-semialdehyde; N6-(L-1,3-Dicarboxypropyl)-L-lysine; LL-2,6-Diaminoheptanedioate; meso-2,6-Diaminoheptanedioate; L-2-Aminoadipate; (R)-2-Hydroxybutane-1,2,4-tricarboxylate; 4-Phospho-L-aspartate; L-2-Amino-6-oxoheptanedioate; 2,3,4,5-Tetrahydrodipicolinate; (Z)-But-1-ene-1,2,4-tricarboxylate; L-2-Aminoadipate 6-semialdehyde; N6-Acetyl-LL-2,6-diaminoheptanedioate; N-Succinyl-LL-2,6-diaminoheptanedioate; N-Succinyl-2-L-amino-6-oxoheptanedioate; UDP-N-acetylmuramoyl-L-alanyl-gamma-D-glutamyl-meso-2,6-diaminopimelate; UDP-N-acetylmuramoyl-L-alanyl-D-glutamyl-6-carboxy-L-lysyl-D-alanyl-D-alanine; alpha-Aminoadipoyl-S-acyl enzyme; N-Acetyl-L-2-amino-6-oxopimelate; L-2-Aminoadipate adenylate; Homoisocitrate; L-Pyrrolysine; LysW-gamma-L-alpha-aminoadipate; LysW-gamma-L-alpha-aminoadipyl 6-phosphate; LysW-gamma-L-alpha-aminoadipate 6-semialdehyde; LysW-gamma-L-lysine; (2S,4S)-4-Hydroxy-2,3,4,5-tetrahydrodipicolinate; (2R,3R)-3-Methylornithine; (2R,3R)-3-Methylornithinyl-N6-lysine; (2R,3R)-3-Methylglutamyl-5-semialdehyde-N6-lysine

This pathway is Lysine biosynthesis - Halomonas sp. KO116.
KEGG pathway hak00300
Class: Metabolism > Amino acid metabolism

[Modules complete in this genome]
- Lysine biosynthesis, succinyl-DAP pathway, aspartate => lysine (M00016)

[Related pathways]
- Glycolysis / Gluconeogenesis; Citrate cycle (TCA cycle); Alanine, aspartate and glutamate metabolism; Glycine, serine and threonine metabolism; Lysine degradation; Peptidoglycan biosynthesis; Pyruvate metabolism
